One subsystem of 428 (emmaatlls/git_repository_emma), a genome-scale metabolic model of an organism or community that the file does not name: 16 reactions and 10 genes.
The model file names no subsystems; reactions are grouped by the subsystem or pathway that their identifiers have in BiGG, VMH, KEGG or MetaCyc, so a group may be only a fragment of its pathway.

1. 4 hydroxybenzoate NADPHoxygen oxidoreductase  3 hydroxylating, EC 1.14.13.2, 1.14.13.33
   4-Hydroxybenzoate + H+ + NADPH + O2 -> 3,4-Dihydroxybenzoate + H2O + NADP+  (cytosol)
   Genes: IHNGAE_00673

2. Protocatechuate 3 4 dioxygenase, EC 1.13.11.3
   3,4-Dihydroxybenzoate + O2 -> Cis,cis-Butadiene-1,2,4-tricarboxylate + 2 H+  (cytosol)

3. 3 carboxy cis cis muconate cycloisomerase, EC 5.5.1.2
   Cis,cis-Butadiene-1,2,4-tricarboxylate + H+ -> 4-Carboxymuconolactone  (cytosol)

4. 4-CARBOXYMUCONOLACTONE-DECARBOXYLASE-RXN, EC 4.1.1.44
   4-Carboxymuconolactone + H+ -> 5-Oxo-4,5-dihydrofuran-2-acetate + CO2  (cytosol)
   Genes: IHNGAE_01810

5. 3-oxoadipate enol-lactone hydrolase, EC 3.1.1.24
   5-Oxo-4,5-dihydrofuran-2-acetate + H2O -> 3-Oxoadipate + H+  (cytosol)

6. 3-oxoadipate CoA-transferase, EC 2.8.3.6
   3-Oxoadipate + Succinyl-CoA -> 3-Oxoadipyl-CoA + Succinate  (cytosol)
   Genes: IHNGAE_04415 and IHNGAE_04416

7. Feruloyl coenzyme A synthetase  AMP forming, EC 6.2.1.12
   3,4-Dihydroxy-trans-cinnamate + ATP + CoA -> AMP + Caffeoyl-CoA + Diphosphate  (cytosol)
   Genes: IHNGAE_00679

8. Enoyl CoA hydratasealdolase
   Caffeoyl-CoA + H2O -> 3,4-dihydroxybenzaldehyde + Acetyl-CoA  (cytosol)

9. Vanillin NAD oxidoreductase  34dhbald
   3,4-dihydroxybenzaldehyde + H2O + NAD+ -> 3,4-Dihydroxybenzoate + 2 H+ + NADH  (cytosol)
   Genes: IHNGAE_01971

10. Coniferyl alcohol dehydrogenase
   Coniferol + NAD+ -> Coniferyl aldehyde + H+ + NADH  (cytosol)

11. Coniferyl aldehyde dehydrogenase, EC 1.2.1.68
   Coniferyl aldehyde + H2O + NAD+ -> Ferulate + 2 H+ + NADH  (cytosol)
   Genes: IHNGAE_03970

12. Feruloyl coenzyme A synthetase  AMP forming, EC 6.2.1.12, 6.2.1.34
   ATP + CoA + Ferulate -> AMP + Feruloyl-CoA + Diphosphate  (cytosol)
   Genes: IHNGAE_00679

13. Enoyl coa hydratasealdolase, EC 4.1.2.41
   Feruloyl-CoA + H2O -> Acetyl-CoA + Vanillin  (cytosol)

14. VanillinNAD oxidoreductase, EC 1.2.1.67
   H2O + NAD+ + Vanillin -> 2 H+ + NADH + Vanillate  (cytosol)
   Genes: IHNGAE_01971

15. Vanillateoxygen oxidoreductase  demethylating, EC 1.14.13.82
   H+ + NADH + O2 + Vanillate -> 3,4-Dihydroxybenzoate + Formaldehyde + H2O + NAD+  (cytosol)
   Genes: IHNGAE_00088 and IHNGAE_00089

16. Dehydroshikimate dehydratase, EC 4.2.1.118
   3-Dehydroshikimate -> 3,4-Dihydroxybenzoate + H2O  (cytosol)
   Genes: IHNGAE_00197

Subsystem: Aromatic Compounds Degradation, B Ketoadipate pathway